Cardiolipin Biosynthesis CL(18:4(6Z,9Z,12Z,15Z)/18:0/18:0/20:3(11Z,14Z,17Z)) (SMP0660069)

Organism: Rattus norvegicus
Category: Metabolite Pathway / Metabolic
Propagated by homology from SMP0219485

Description
Cardiolipin (CL) is an important component of the inner mitochondrial membrane where it constitutes about 20% of the total lipid composition. It is essential for the optimal function of numerous enzymes that are involved in mitochondrial energy metabolism (Wikipedia). Cardiolipin biosynthesis occurs mainly in the mitochondria, but there also exists an alternative synthesis route for CDP-diacylglycerol that takes place in the endoplasmic reticulum. This second route may supplement this pathway. All membrane-localized enzymes are coloured dark green in the image. First, dihydroxyacetone phosphate (or glycerone phosphate) from glycolysis is used by the cytosolic enzyme glycerol-3-phosphate dehydrogenase [NAD(+)] to synthesize sn-glycerol 3-phosphate. Second, the mitochondrial outer membrane enzyme glycerol-3-phosphate acyltransferase esterifies an acyl-group to the sn-1 position of sn-glycerol 3-phosphate to form 1-acyl-sn-glycerol 3-phosphate (lysophosphatidic acid or LPA). Third, the enzyme 1-acyl-sn-glycerol-3-phosphate acyltransferase converts LPA into phosphatidic acid (PA or 1,2-diacyl-sn-glycerol 3-phosphate) by esterifying an acyl-group to the sn-2 position of the glycerol backbone. PA is then transferred to the inner mitochondrial membrane to continue cardiolipin synthesis. Fourth, magnesium-dependent phosphatidate cytidylyltransferase catalyzes the conversion of PA into CDP-diacylglycerol. Fifth, CDP-diacylglycerol--glycerol-3-phosphate 3-phosphatidyltransferase synthesizes phosphatidylglycerophosphate (PGP). Sixth, phosphatidylglycerophosphatase and protein-tyrosine phosphatase dephosphorylates PGP to form phosphatidylglycerol (PG). Last, cardiolipin synthase catalyzes the synthesis of cardiolipin by transferring a phosphatidyl group from a second CDP-diacylglycerol to PG. It requires a divalent metal cation cofactor.

References
PMID 15057822, PMID 22673903, PMID 15489334, PMID 15632090